Phospholipid Biosynthesis CL(16:0/17:0cycw7/18:1(9Z)/18:1(9Z)) (SMP0001368, PW001352)

Organism: Escherichia coli
Category: Metabolite Pathway / Metabolic

Description
Phospholipids are membrane components in E. coli. The major phospholipids of E. coli are phosphatidylethanolamine, phosphatidylglycerol, and cardiolipin. All phospholipids contain sn-glycerol-3-phosphate esterified with fatty acids at the sn-1 and sn-2 positions. The reaction starts from a glycerone phosphate (dihydroxyacetone phosphate) produced in glycolysis. The glycerone phosphate is transformed into an sn-glycerol 3-phosphate (glycerol 3 phosphate) by NADPH-driven glycerol-3-phosphate dehydrogenase. sn-Glycerol 3-phosphate is transformed to a 1-acyl-sn-glycerol 3-phosphate (lysophosphatidic acid). This can be achieved by an sn-glycerol-3-phosphate acyltransferase that interacts either with a long-chain acyl-CoA or with an acyl-[acp]. The 1-acyl-sn-glycerol 3-phosphate is transformed into a 1,2-diacyl-sn-glycerol 3-phosphate (phosphatidic acid) through a 1-acylglycerol-3-phosphate O-acyltransferase. This compound is then converted into a CPD-diacylglycerol through a CTP phosphatidate cytididyltransferase. CPD-diacylglycerol can be transformed either into an L-1-phosphatidylserine or an L-1-phosphatidylglycerol-phosphate through a phosphatidylserine synthase or a phosphatidylglycerophosphate synthase, respectively. The L-1-phosphatidylserine transforms into L-1-phosphatidylethanolamine through a phosphatidylserine decarboxylase. On the other hand, L-1-phosphatidylglycerol-phosphate gets transformed into an L-1-phosphatidyl-glycerol through a phosphatidylglycerophosphatase. These 2 products combine to produce a cardiolipin and an ethanolamine. The L-1 phosphatidyl-glycerol can also interact with cardiolipin synthase resulting in a glycerol and a cardiolipin.

Reactions
1. Dihydroxyacetone phosphate + Hydrogen Ion + NADPH => NADP + Glycerol 3-phosphate; enzyme: glycerol-3-phosphate dehydrogenase (aerobic) (gpsA); EC 1.1.1.94
2. Acyl carrier protein (acpP) + Glycerol 3-phosphate => Acyl carrier protein (acpP) + LPA(18:1(9Z)/0:0); enzyme: Glycerol-3-phosphate acyltransferase (plsB)
3. LPA(18:1(9Z)/0:0) + Stearoyl-CoA => Coenzyme A + DG(19:1(9Z)/18:1(9Z)/0:0); enzyme: 1-acyl-sn-glycerol-3-phosphate acyltransferase (plsC)
4. Cytidine triphosphate + Hydrogen Ion + DG(19:1(9Z)/18:1(9Z)/0:0) => CDP-DG(19:1(9Z)/18:1(9Z)) + Pyrophosphate; enzyme: Phosphatidate cytidylyltransferase (cdsA)
5. CDP-DG(19:1(9Z)/18:1(9Z)) + Glycerol 3-phosphate => Cytidine monophosphate + Hydrogen Ion + PGP(18:1(9Z)/18:1(9Z)); enzyme: CDP-diacylglycerol--glycerol-3-phosphate 3-phosphatidyltransferase (pgsA)
6. Water + PGP(18:1(9Z)/18:1(9Z)) => PG(18:1(9Z)/18:1(9Z)) + Phosphate; enzyme: phosphatidylglycerophosphatase (pgpB, pgpA)
7. CDP-DG(19:1(9Z)/18:1(9Z)) + L-Serine => Cytidine monophosphate + Hydrogen Ion + PS(19:iso/18:1(9Z)); enzyme: CDP-diacylglycerol--serine O-phosphatidyltransferase (pssA)
8. Acyl carrier protein (acpP) + LPA(18:1(9Z)/0:0) => Acyl carrier protein (acpP) + DG(19:1(9Z)/18:1(9Z)/0:0); enzyme: 1-acyl-sn-glycerol-3-phosphate acyltransferase (plsC)
9. Octadecenoyl-CoA (N-C18:1CoA) + Glycerol 3-phosphate => Coenzyme A + LPA(18:1(9Z)/0:0); enzyme: Glycerol-3-phosphate acyltransferase (plsB)
10. PS(16:0/17:0) + Hydrogen Ion => PE(16:0/17:0cycw7c) + Carbon dioxide; enzyme: Phosphatidylserine decarboxylase proenzyme (psd)
11. PG(18:1(9Z)/18:1(9Z)) + PE(16:0/17:0cycw7c) => Ethanolamine + CL(16:0/17:0cycw7c/18:1(9Z)/18:1(9Z)); enzyme: cardiolipin synthase c (clsC)

Linked pathways
glycolysis and pyruvate dehydrogenase (SMP00807)

Proteins
1-acyl-sn-glycerol-3-phosphate acyltransferase (plsC, P26647); Glycerol-3-phosphate dehydrogenase [NAD(P)+] (gpsA, P0A6S7); Phosphatidylglycerophosphatase A (pgpA, P18200); CDP-diacylglycerol--serine O-phosphatidyltransferase (pssA, P23830); Acyl carrier protein (acpP, P0A6A8); Glycerol-3-phosphate acyltransferase (plsB, P0A7A7); CDP-diacylglycerol--glycerol-3-phosphate 3-phosphatidyltransferase (pgsA, P0ABF8); cardiolipin synthase c (clsC, P75919); Phosphatidate cytidylyltransferase (cdsA, P0ABG1); Phosphatidylserine decarboxylase proenzyme (psd, P0A8K1); Phosphatidylglycerophosphatase B (pgpB, P0A924)

Metabolites
CDP-DG(19:1(9Z)/18:1(9Z)); CL(16:0/17:0cycw7c/18:1(9Z)/18:1(9Z)); Carbon dioxide; Coenzyme A; Cytidine monophosphate; Cytidine triphosphate; DG(19:1(9Z)/18:1(9Z)/0:0); Dihydroxyacetone phosphate; Ethanolamine; Glycerol 3-phosphate; Hydrogen Ion; L-Serine; LPA(18:1(9Z)/0:0); NADP; NADPH; Octadecenoyl-CoA (N-C18:1CoA); PE(16:0/17:0cycw7c); PG(18:1(9Z)/18:1(9Z)); PGP(18:1(9Z)/18:1(9Z)); PS(16:0/17:0); PS(19:iso/18:1(9Z)); Phosphate; Pyrophosphate; Stearoyl-CoA; Water

References
PMID 26443744, PMID 8041620, PMID 9278503, PMID 16738553, PMID 10074094, PMID 6251087, PMID 6997313, PMID 1557036, PMID 2995358, PMID 2002065, PMID 9205837, PMID 3042771, PMID 7610040, PMID 3003065, PMID 8195097, PMID 9097040, PMID 2846511, PMID 8940025